Toluene degradation - Amycolatopsis sp. AA4
KEGG pathway amyc00623
Organism: Amycolatopsis sp. AA4 (Prokaryotes > Bacteria > Actinomycetota > Amycolatopsis)
Genes are placed on KEGG's reference pathway by orthology. The organism may not use every step.
Class: Metabolism > Xenobiotics biodegradation and metabolism

Toluene degradation, toluene => benzoate (module M00538, partly present):
Step 1: Toluene => Benzyl alcohol. Benzyl alcohol + 2 Oxidized ferredoxin + H2O <=> Toluene + Oxygen + 2 Reduced ferredoxin + 2 H+ (R02550, EC 1.14.13.-). Catalysed by toluene monooxygenase system protein A: CU254_12375; toluene monooxygenase system protein B: CU254_12380; toluene monooxygenase system ferredoxin subunit: CU254_12400; toluene monooxygenase system protein D: CU254_12385; toluene monooxygenase system protein E: CU254_12390; toluene monooxygenase electron transfer component: CU254_12395.
Step 2: Benzyl alcohol => Benzaldehyde. Reaction R01763. No gene is listed for this step.
Step 3: Benzaldehyde => Benzoate. Benzaldehyde + NAD+ + H2O <=> Benzoate + NADH + H+ (R01419, EC 1.2.1.28). Catalysed by benzaldehyde dehydrogenase (NAD): CU254_21080, CU254_29335.

Further reactions:
* Toluene => 3-Cresol. Toluene + Oxygen + NADPH + H+ <=> 3-Cresol + NADP+ + H2O (R03562, EC 1.14.13.-). Catalysed by toluene monooxygenase system protein A: CU254_12375; toluene monooxygenase system protein B: CU254_12380; toluene monooxygenase system ferredoxin subunit: CU254_12400; toluene monooxygenase system protein D: CU254_12385; toluene monooxygenase system protein E: CU254_12390; toluene monooxygenase electron transfer component: CU254_12395.
* 3-Cresol => 2,3-Dihydroxytoluene. 3-Cresol + Oxygen + NADPH + H+ <=> 2,3-Dihydroxytoluene + NADP+ + H2O (R03566, EC 1.14.13.7). Catalysed by phenol 2-monooxygenase (NADPH): CU254_14910.
* 3-Hydroxybenzaldehyde => 3-Hydroxybenzoate. 3-Hydroxybenzaldehyde + NAD+ + H2O <=> 3-Hydroxybenzoate + NADH + H+ (R07667, EC 1.2.1.28). Catalysed by benzaldehyde dehydrogenase (NAD): CU254_21080, CU254_29335.
* Toluene => 4-Cresol. Toluene + NADH + H+ + Oxygen <=> 4-Cresol + NAD+ + H2O (R05666, EC 1.14.13.236). Catalysed by toluene monooxygenase system protein A: CU254_12375; toluene monooxygenase system protein B: CU254_12380; toluene monooxygenase system ferredoxin subunit: CU254_12400; toluene monooxygenase system protein D: CU254_12385; toluene monooxygenase system protein E: CU254_12390; toluene monooxygenase electron transfer component: CU254_12395.
* 4-Hydroxybenzaldehyde => 4-Hydroxybenzoate. 4-Hydroxybenzaldehyde + NAD+ + H2O <=> 4-Hydroxybenzoate + NADH + H+ (R01293, EC 1.2.1.28). Catalysed by benzaldehyde dehydrogenase (NAD): CU254_21080, CU254_29335.
* 4-Methylcatechol => 3-Methyl-cis,cis-hexadienedioate. 4-Methylcatechol + Oxygen <=> 3-Methyl-cis,cis-hexadienedioate (R05299, EC 1.13.11.1). Catalysed by catechol 1,2-dioxygenase: catA (CU254_24165).
* 3-Chloro-2-methyldienelactone => 3-Chloro-2-methylmaleylacetate. 3-Chloro-2-methyldienelactone + H2O <=> 3-Chloro-2-methylmaleylacetate (R09220, EC 3.1.1.45). Catalysed by carboxymethylenebutenolidase: CU254_21005, CU254_40680, CU254_12245.
* 2-Chloro-5-methyl-cis-dienelactone => 2-Chloro-5-methylmaleylacetate. 2-Chloro-5-methyl-cis-dienelactone + H2O <=> 2-Chloro-5-methylmaleylacetate (R09222, EC 3.1.1.45). Catalysed by carboxymethylenebutenolidase: CU254_21005, CU254_40680, CU254_12245.
* 2-Chloro-5-methylmaleylacetate => 5-Methylmaleylacetate. 2-Chloro-5-methylmaleylacetate + NADH + H+ <=> 5-Methylmaleylacetate + NAD+ + Hydrochloric acid (R09223, EC 1.3.1.32). Catalysed by maleylacetate reductase: CU254_22225.
* 5-Methylmaleylacetate => 2-Methyl-3-oxoadipate. 5-Methylmaleylacetate + NADH + H+ <=> 2-Methyl-3-oxoadipate + NAD+ (R09224, EC 1.3.1.32). Catalysed by maleylacetate reductase: CU254_22225.
